Pathway: Nitrogen cycle - Rhizobium sp. N1341
KEGG pathway rhn01310
Organism: Rhizobium sp. N1341 (Prokaryotes > Bacteria > Alphaproteobacteria > Rhizobium)
Derived from the reference map by orthology, which does not show that the pathway is active here.
Class: Pathway map

Assimilatory nitrate reduction, nitrate => ammonia (module M00531, complete in this genome)
(1) Nitrate => Nitrite. Nitrite + Acceptor + H2O <=> Nitrate + Reduced acceptor (R00798, EC 1.7.99.-). Catalysed by assimilatory nitrate reductase catalytic subunit: nasA (AMJ98_CH01829).
(2) Nitrite => Ammonia. Ammonia + 3 NAD+ + 2 H2O <=> Nitrite + 3 NADH + 3 H+ (R00787, EC 1.7.1.4). Catalysed by nitrite reductase [NAD(P)H] small subunit: nirD (AMJ98_CH01830); nitrite reductase [NAD(P)H] large subunit: nirB (AMJ98_CH01831). Alternatively: Ammonia + 3 NADP+ + 2 H2O <=> Nitrite + 3 NADPH + 3 H+ (R00789, EC 1.7.1.4). Catalysed by nitrite reductase [NAD(P)H] small subunit: nirD; nitrite reductase [NAD(P)H] large subunit: nirB.

Denitrification, nitrate => nitrogen (module M00529, partly present)
(1) Nitrate => Nitrite. Reaction R00798 (nasA), as in step 1 of module M00531.
(2) Nitrite => Nitric oxide. Nitric oxide + H2O + Ferricytochrome c <=> Nitrite + Ferrocytochrome c + H+ (R00783, EC 1.7.2.1). Catalysed by nitrite reductase (NO-forming): nirK (AMJ98_PB00153). Alternatively: Nitric oxide + H2O + Oxidized azurin <=> Nitrite + Reduced azurin + H+ (R00785, EC 1.7.2.1). Catalysed by nitrite reductase (NO-forming): nirK.
(3) Nitric oxide => Nitrous oxide. 2 Nitric oxide + 2 Ferrocytochrome c + 2 H+ <=> Nitrous oxide + 2 Ferricytochrome c + H2O (R00294, EC 1.7.2.5). Catalysed by nitric oxide reductase subunit C: norC (AMJ98_PB00143); nitric oxide reductase subunit B: norB (AMJ98_PB00144).
(4) Nitrous oxide => Nitrogen. Reaction R02804. No gene is listed for this step.

Further reactions
Nitrogen => Ammonia. 16 ATP + Nitrogen + 8 Reduced ferredoxin + 8 H+ + 16 H2O <=> 16 Orthophosphate + 16 ADP + 8 Oxidized ferredoxin + 2 Ammonia + Hydrogen (R05185, EC 1.18.6.1). Catalysed by nitrogenase molybdenum-iron protein alpha chain: nifD-1 (AMJ98_PC00261), nifD-2 (AMJ98_PC00356); nitrogenase iron protein NifH: nifH-1 (AMJ98_PC00262), nifH-2 (AMJ98_PC00312), nifH-3 (AMJ98_PC00357); nitrogenase molybdenum-iron protein beta chain: nifK-1 (AMJ98_PC00260), nifK-2 (AMJ98_PC00355).

Modules complete in this genome
Assimilatory nitrate reduction, nitrate => ammonia (M00531)
Nitrogen fixation, nitrogen => ammonia (M00175)
